Lactobacillus rhamnosus strain CLS17 (Tjmoutinho/Lactobacillus): Transport (part 1 of 2)
Organism: Lacticaseibacillus rhamnosus
111 reactions and 110 genes.
The model file names no subsystems; reactions are grouped by the subsystem or pathway that their identifiers have in BiGG, VMH, KEGG or MetaCyc, so a group may be only a fragment of its pathway.

- 2 H+ [cytosol] + H2 [cytosol] + Ubiquinone-8 [cytosol] => 2 H+ [extracellular] + Ubiquinol-8 [cytosol]. hydrogenase (ubiquinone-8: 2 protons) (EC 1.18.99.1), encoded by 47715__SBML_DOTYSBML_DOT__peg_._1795 or 47715__SBML_DOTYSBML_DOT__peg_._1796 or 47715__SBML_DOTYSBML_DOT__peg_._2265.
- H2O [cytosol] + ATP [cytosol] + L-methionine R-oxide [extracellular] => ADP [cytosol] + Phosphate [cytosol] + H+ [cytosol] + L-methionine R-oxide [cytosol]. L-methionine R-oxide transport via ABC system, encoded by (47715__SBML_DOTYSBML_DOT__peg_._1765 or 47715__SBML_DOTYSBML_DOT__peg_._2024 or 47715__SBML_DOTYSBML_DOT__peg_._2026 or 47715__SBML_DOTYSBML_DOT__peg_._237) and 47715__SBML_DOTYSBML_DOT__peg_._2028.
- H2O [cytosol] + ATP [cytosol] + Pb [cytosol] => ADP [cytosol] + Phosphate [cytosol] + H+ [cytosol] + Pb [extracellular]. Lead (Pb+2) ABC transporter, encoded by 47715__SBML_DOTYSBML_DOT__peg_._1001 or 47715__SBML_DOTYSBML_DOT__peg_._1057 or 47715__SBML_DOTYSBML_DOT__peg_._422.
- Glycine [extracellular] + H+ [extracellular] <=> Glycine [cytosol] + H+ [cytosol]. glycine transport in/out via proton symport (EC 2.A.3.1.-), encoded by 47715__SBML_DOTYSBML_DOT__peg_._672.
- H2O [cytosol] + ATP [cytosol] + L-alanylglycine [extracellular] => ADP [cytosol] + Phosphate [cytosol] + H+ [cytosol] + L-alanylglycine [cytosol]. oligopeptide-transporting ATPase (EC 3.6.3.23, 3.A.1.5.-), encoded by (47715__SBML_DOTYSBML_DOT__peg_._1335 or 47715__SBML_DOTYSBML_DOT__peg_._1729 or 47715__SBML_DOTYSBML_DOT__peg_._275 or 47715__SBML_DOTYSBML_DOT__peg_._276) or (47715__SBML_DOTYSBML_DOT__peg_._1338 or 47715__SBML_DOTYSBML_DOT__peg_._1731 or 47715__SBML_DOTYSBML_DOT__peg_._273) or (47715__SBML_DOTYSBML_DOT__peg_._1336 or 47715__SBML_DOTYSBML_DOT__peg_._1730 or 47715__SBML_DOTYSBML_DOT__peg_._277) or (47715__SBML_DOTYSBML_DOT__peg_._1306 or 47715__SBML_DOTYSBML_DOT__peg_._1563 or 47715__SBML_DOTYSBML_DOT__peg_._1733 or 47715__SBML_DOTYSBML_DOT__peg_._1840 or 47715__SBML_DOTYSBML_DOT__peg_._272 or 47715__SBML_DOTYSBML_DOT__peg_._843).
- H2O [cytosol] + ATP [cytosol] + ala-L-Thr-L [extracellular] => ADP [cytosol] + Phosphate [cytosol] + H+ [cytosol] + ala-L-Thr-L [cytosol]. Dipeptide transport via ABC system (ala-thr) (EC 3.A.1.5.-), encoded by (47715__SBML_DOTYSBML_DOT__peg_._1335 or 47715__SBML_DOTYSBML_DOT__peg_._1729 or 47715__SBML_DOTYSBML_DOT__peg_._275 or 47715__SBML_DOTYSBML_DOT__peg_._276) or (47715__SBML_DOTYSBML_DOT__peg_._1338 or 47715__SBML_DOTYSBML_DOT__peg_._1731 or 47715__SBML_DOTYSBML_DOT__peg_._273) or (47715__SBML_DOTYSBML_DOT__peg_._1336 or 47715__SBML_DOTYSBML_DOT__peg_._1730 or 47715__SBML_DOTYSBML_DOT__peg_._277) or (47715__SBML_DOTYSBML_DOT__peg_._1306 or 47715__SBML_DOTYSBML_DOT__peg_._1563 or 47715__SBML_DOTYSBML_DOT__peg_._1733 or 47715__SBML_DOTYSBML_DOT__peg_._1840 or 47715__SBML_DOTYSBML_DOT__peg_._272 or 47715__SBML_DOTYSBML_DOT__peg_._843).
- H2O [cytosol] + ATP [cytosol] + ala-L-glu-L [extracellular] => ADP [cytosol] + Phosphate [cytosol] + H+ [cytosol] + ala-L-glu-L [cytosol]. Dipeptide transport via ABC system (ala-glu) (EC 3.A.1.5.-), encoded by (47715__SBML_DOTYSBML_DOT__peg_._1335 or 47715__SBML_DOTYSBML_DOT__peg_._1729 or 47715__SBML_DOTYSBML_DOT__peg_._275 or 47715__SBML_DOTYSBML_DOT__peg_._276) or (47715__SBML_DOTYSBML_DOT__peg_._1338 or 47715__SBML_DOTYSBML_DOT__peg_._1731 or 47715__SBML_DOTYSBML_DOT__peg_._273) or (47715__SBML_DOTYSBML_DOT__peg_._1336 or 47715__SBML_DOTYSBML_DOT__peg_._1730 or 47715__SBML_DOTYSBML_DOT__peg_._277) or (47715__SBML_DOTYSBML_DOT__peg_._1306 or 47715__SBML_DOTYSBML_DOT__peg_._1563 or 47715__SBML_DOTYSBML_DOT__peg_._1733 or 47715__SBML_DOTYSBML_DOT__peg_._1840 or 47715__SBML_DOTYSBML_DOT__peg_._272 or 47715__SBML_DOTYSBML_DOT__peg_._843).
- Phosphoenolpyruvate [cytosol] + Salicin [extracellular] <=> Pyruvate [cytosol] + Salicin-6P [cytosol]. salicin transport via PEP:Pyr PTS, encoded by (47715__SBML_DOTYSBML_DOT__peg_._1620 or 47715__SBML_DOTYSBML_DOT__peg_._2644 or 47715__SBML_DOTYSBML_DOT__peg_._2830 or 47715__SBML_DOTYSBML_DOT__peg_._2901) and (47715__SBML_DOTYSBML_DOT__peg_._1620 or 47715__SBML_DOTYSBML_DOT__peg_._2644 or 47715__SBML_DOTYSBML_DOT__peg_._2830 or 47715__SBML_DOTYSBML_DOT__peg_._2901) and (47715__SBML_DOTYSBML_DOT__peg_._1620 or 47715__SBML_DOTYSBML_DOT__peg_._2644 or 47715__SBML_DOTYSBML_DOT__peg_._2830 or 47715__SBML_DOTYSBML_DOT__peg_._2901) and 47715__SBML_DOTYSBML_DOT__peg_._438.
- Phosphoenolpyruvate [cytosol] + GLUM [extracellular] <=> Pyruvate [cytosol] + D-Glucosamine phosphate [cytosol]. D-glucosamine transport via PEP:Pyr PTS, encoded by 47715__SBML_DOTYSBML_DOT__peg_._438.
- Phosphoenolpyruvate [cytosol] + D-Fructose [extracellular] <=> Pyruvate [cytosol] + D-fructose-1-phosphate [cytosol]. D-fructose transport via PEP:Pyr PTS, encoded by (47715__SBML_DOTYSBML_DOT__peg_._1124 or 47715__SBML_DOTYSBML_DOT__peg_._2558) and (47715__SBML_DOTYSBML_DOT__peg_._1124 or 47715__SBML_DOTYSBML_DOT__peg_._2558) and 47715__SBML_DOTYSBML_DOT__peg_._2558 and 47715__SBML_DOTYSBML_DOT__peg_._438.
- Phosphoenolpyruvate [cytosol] + D-Mannitol [extracellular] <=> Pyruvate [cytosol] + D-mannitol-1-phosphate [cytosol]. mannitol transport via PEP:Pyr PTS, encoded by 47715__SBML_DOTYSBML_DOT__peg_._2822 and 47715__SBML_DOTYSBML_DOT__peg_._2822 and 47715__SBML_DOTYSBML_DOT__peg_._2824 and 47715__SBML_DOTYSBML_DOT__peg_._438.
- Phosphoenolpyruvate [cytosol] + Maltose [extracellular] <=> Pyruvate [cytosol] + maltose-6-phosphate [cytosol]. maltose transport via PEP:Pyr PTS, encoded by 47715__SBML_DOTYSBML_DOT__peg_._2044 and 47715__SBML_DOTYSBML_DOT__peg_._2044 and 47715__SBML_DOTYSBML_DOT__peg_._438.
- Phosphoenolpyruvate [cytosol] + Sucrose [extracellular] <=> Pyruvate [cytosol] + 6-Phosphosucrose [cytosol]. sucrose transport via PEP:Pyr PTS, encoded by (47715__SBML_DOTYSBML_DOT__peg_._2360 or 47715__SBML_DOTYSBML_DOT__peg_._2361) and (47715__SBML_DOTYSBML_DOT__peg_._2360 or 47715__SBML_DOTYSBML_DOT__peg_._2361) and 47715__SBML_DOTYSBML_DOT__peg_._438.
- Phosphoenolpyruvate [cytosol] + Dulcose [extracellular] <=> Pyruvate [cytosol] + Galactitol 1-phosphate [cytosol]. Galactitol transport via PEP:Pyr PTS, encoded by (47715__SBML_DOTYSBML_DOT__peg_._1174 or 47715__SBML_DOTYSBML_DOT__peg_._1641 or 47715__SBML_DOTYSBML_DOT__peg_._1855 or 47715__SBML_DOTYSBML_DOT__peg_._2224) and 47715__SBML_DOTYSBML_DOT__peg_._1640 and 47715__SBML_DOTYSBML_DOT__peg_._438.
- Phosphoenolpyruvate [cytosol] + N-Acetyl-D-glucosamine [extracellular] <=> Pyruvate [cytosol] + N-Acetyl-D-glucosamine 6-phosphate [cytosol]. N-Acetyl-D-glucosamine transport via PEP:Pyr PTS, encoded by 47715__SBML_DOTYSBML_DOT__peg_._438.
- Phosphoenolpyruvate [cytosol] + Ursin [extracellular] <=> Pyruvate [cytosol] + Arbutin-6P [cytosol]. arbutin transport via PEP:Pyr PTS, encoded by (47715__SBML_DOTYSBML_DOT__peg_._1620 or 47715__SBML_DOTYSBML_DOT__peg_._2644 or 47715__SBML_DOTYSBML_DOT__peg_._2830 or 47715__SBML_DOTYSBML_DOT__peg_._2901) and (47715__SBML_DOTYSBML_DOT__peg_._1620 or 47715__SBML_DOTYSBML_DOT__peg_._2644 or 47715__SBML_DOTYSBML_DOT__peg_._2830 or 47715__SBML_DOTYSBML_DOT__peg_._2901) and (47715__SBML_DOTYSBML_DOT__peg_._1620 or 47715__SBML_DOTYSBML_DOT__peg_._2644 or 47715__SBML_DOTYSBML_DOT__peg_._2830 or 47715__SBML_DOTYSBML_DOT__peg_._2901) and 47715__SBML_DOTYSBML_DOT__peg_._438.
- Phosphoenolpyruvate [cytosol] + LACT [extracellular] <=> Pyruvate [cytosol] + Lactose-6-phosphate [cytosol]. Lactose transport via PEP:Pyr PTS, encoded by (47715__SBML_DOTYSBML_DOT__peg_._116 or 47715__SBML_DOTYSBML_DOT__peg_._1877) or (47715__SBML_DOTYSBML_DOT__peg_._114 or 47715__SBML_DOTYSBML_DOT__peg_._1875) or (47715__SBML_DOTYSBML_DOT__peg_._116 or 47715__SBML_DOTYSBML_DOT__peg_._1877).
- Phosphoenolpyruvate [cytosol] + Sorbitol [extracellular] <=> Pyruvate [cytosol] + Sorbitol 6-phosphate [cytosol]. D-sorbitol transport via PEP:Pyr PTS, encoded by 47715__SBML_DOTYSBML_DOT__peg_._2059 and 47715__SBML_DOTYSBML_DOT__peg_._2061 and 47715__SBML_DOTYSBML_DOT__peg_._438.
- Phosphoenolpyruvate [cytosol] + D-Mannose [extracellular] <=> Pyruvate [cytosol] + D-mannose-6-phosphate [cytosol]. D-mannose transport via PEP:Pyr PTS, encoded by 47715__SBML_DOTYSBML_DOT__peg_._1598 or (47715__SBML_DOTYSBML_DOT__peg_._1599 and 47715__SBML_DOTYSBML_DOT__peg_._1600 and 47715__SBML_DOTYSBML_DOT__peg_._1600 and 47715__SBML_DOTYSBML_DOT__peg_._438).
- D-Glucose [extracellular] + Phosphoenolpyruvate [cytosol] <=> Pyruvate [cytosol] + D-glucose-6-phosphate [cytosol]. D-glucose transport via PEP:Pyr PTS, encoded by 47715__SBML_DOTYSBML_DOT__peg_._438 or (47715__SBML_DOTYSBML_DOT__peg_._2044 and 47715__SBML_DOTYSBML_DOT__peg_._2044).
- Phosphoenolpyruvate [cytosol] + TRHL [extracellular] <=> Pyruvate [cytosol] + Trehalose 6-phosphate [cytosol]. trehalose transport via PEP:Pyr PTS, encoded by 47715__SBML_DOTYSBML_DOT__peg_._156 and 47715__SBML_DOTYSBML_DOT__peg_._156 and 47715__SBML_DOTYSBML_DOT__peg_._438.
- Phosphoenolpyruvate [cytosol] + CELB [extracellular] <=> Pyruvate [cytosol] + cellobiose 6-phoshate [cytosol]. cellobiose transport via PEP:Pyr PTS, encoded by ((47715__SBML_DOTYSBML_DOT__peg_._1584 or 47715__SBML_DOTYSBML_DOT__peg_._1744) and (47715__SBML_DOTYSBML_DOT__peg_._1587 or 47715__SBML_DOTYSBML_DOT__peg_._1740)) or (47715__SBML_DOTYSBML_DOT__peg_._1586 or 47715__SBML_DOTYSBML_DOT__peg_._2378).
- H2O [cytosol] + ATP [cytosol] + Cd2+ [cytosol] => ADP [cytosol] + Phosphate [cytosol] + H+ [cytosol] + Cd2+ [extracellular]. Cadmium-translocating P-type ATPase (EC 3.6.3.3, 3.6.3.46, 3.A.3.-.-), encoded by 47715__SBML_DOTYSBML_DOT__peg_._1001 or 47715__SBML_DOTYSBML_DOT__peg_._1057 or 47715__SBML_DOTYSBML_DOT__peg_._422.
- H2O [cytosol] + ATP [cytosol] + Glycerol-3-phosphate [extracellular] => ADP [cytosol] + Phosphate [cytosol] + H+ [cytosol] + Glycerol-3-phosphate [cytosol]. ATP phosphohydrolase (glycerol-3-phosphate-importing) (EC 3.6.3.20, 7.6.2.j), encoded by 47715__SBML_DOTYSBML_DOT__peg_._1533 or 47715__SBML_DOTYSBML_DOT__peg_._1531 or 47715__SBML_DOTYSBML_DOT__peg_._1532.
- H2O [cytosol] => H2O [extracellular]. H2Ot5, no gene assigned.
- H2O [cytosol] + ATP [cytosol] + Cys-Gly [extracellular] => ADP [cytosol] + Phosphate [cytosol] + H+ [cytosol] + Cys-Gly [cytosol]. oligopeptide-transporting ATPase (EC 3.6.3.23, 3.A.1.5.-), encoded by (47715__SBML_DOTYSBML_DOT__peg_._1335 or 47715__SBML_DOTYSBML_DOT__peg_._1729 or 47715__SBML_DOTYSBML_DOT__peg_._275 or 47715__SBML_DOTYSBML_DOT__peg_._276) or (47715__SBML_DOTYSBML_DOT__peg_._1338 or 47715__SBML_DOTYSBML_DOT__peg_._1731 or 47715__SBML_DOTYSBML_DOT__peg_._273) or (47715__SBML_DOTYSBML_DOT__peg_._1336 or 47715__SBML_DOTYSBML_DOT__peg_._1730 or 47715__SBML_DOTYSBML_DOT__peg_._277) or (47715__SBML_DOTYSBML_DOT__peg_._1306 or 47715__SBML_DOTYSBML_DOT__peg_._1563 or 47715__SBML_DOTYSBML_DOT__peg_._1733 or 47715__SBML_DOTYSBML_DOT__peg_._1840 or 47715__SBML_DOTYSBML_DOT__peg_._272 or 47715__SBML_DOTYSBML_DOT__peg_._843).
- H+ [extracellular] + GLCN [extracellular] <=> H+ [cytosol] + GLCN [cytosol]. D-gluconate transport via proton symport, reversible, encoded by 47715__SBML_DOTYSBML_DOT__peg_._1233.
- NH3 [extracellular] <=> NH3 [cytosol]. Ammonia transport via diffusion, encoded by 47715__SBML_DOTYSBML_DOT__peg_._132.
- H2O [cytosol] + ATP [cytosol] + hexanesulfonate [extracellular] => ADP [cytosol] + Phosphate [cytosol] + H+ [cytosol] + hexanesulfonate [cytosol]. hexanesulfonate transport via ABC system, encoded by 47715__SBML_DOTYSBML_DOT__peg_._1494.
- H2O [cytosol] + ATP [cytosol] + Fe2+ [extracellular] => ADP [cytosol] + Phosphate [cytosol] + H+ [cytosol] + Fe2+ [cytosol]. iron (II) transport via ABC system, encoded by 47715__SBML_DOTYSBML_DOT__peg_._2760.
- H2O [cytosol] + ATP [cytosol] + Gly-Met [extracellular] => ADP [cytosol] + Phosphate [cytosol] + H+ [cytosol] + Gly-Met [cytosol]. oligopeptide-transporting ATPase (EC 3.6.3.23, 3.A.1.5.-), encoded by (47715__SBML_DOTYSBML_DOT__peg_._1335 or 47715__SBML_DOTYSBML_DOT__peg_._1729 or 47715__SBML_DOTYSBML_DOT__peg_._275 or 47715__SBML_DOTYSBML_DOT__peg_._276) or (47715__SBML_DOTYSBML_DOT__peg_._1338 or 47715__SBML_DOTYSBML_DOT__peg_._1731 or 47715__SBML_DOTYSBML_DOT__peg_._273) or (47715__SBML_DOTYSBML_DOT__peg_._1336 or 47715__SBML_DOTYSBML_DOT__peg_._1730 or 47715__SBML_DOTYSBML_DOT__peg_._277) or (47715__SBML_DOTYSBML_DOT__peg_._1306 or 47715__SBML_DOTYSBML_DOT__peg_._1563 or 47715__SBML_DOTYSBML_DOT__peg_._1733 or 47715__SBML_DOTYSBML_DOT__peg_._1840 or 47715__SBML_DOTYSBML_DOT__peg_._272 or 47715__SBML_DOTYSBML_DOT__peg_._843).
- H2O [cytosol] + ATP [cytosol] + Phosphate [extracellular] <=> ADP [cytosol] + 2 Phosphate [cytosol] + H+ [cytosol]. phosphate-transporting ATPase (EC 3.6.3.27, 3.A.1.7.-, 7.3.2.1), encoded by (47715__SBML_DOTYSBML_DOT__peg_._762 or 47715__SBML_DOTYSBML_DOT__peg_._763) and (47715__SBML_DOTYSBML_DOT__peg_._766 or 47715__SBML_DOTYSBML_DOT__peg_._917) and 47715__SBML_DOTYSBML_DOT__peg_._764 and 47715__SBML_DOTYSBML_DOT__peg_._765.
- H2O [cytosol] + ATP [cytosol] + L-Methionine [extracellular] => ADP [cytosol] + Phosphate [cytosol] + L-Methionine [cytosol] + H+ [cytosol]. nonpolar-amino-acid-transporting ATPase (EC 3.6.3.22), encoded by (47715__SBML_DOTYSBML_DOT__peg_._1765 or 47715__SBML_DOTYSBML_DOT__peg_._2024 or 47715__SBML_DOTYSBML_DOT__peg_._2026 or 47715__SBML_DOTYSBML_DOT__peg_._237) and 47715__SBML_DOTYSBML_DOT__peg_._2028.
- 0.5 O2 [cytosol] + 2.5 H+ [cytosol] + Ubiquinol-8 [cytosol] => H2O [cytosol] + 2.5 H+ [extracellular] + Ubiquinone-8 [cytosol]. cytochrome oxidase bo3 (ubiquinol-8: 2.5 protons), encoded by (47715__SBML_DOTYSBML_DOT__peg_._1795 or 47715__SBML_DOTYSBML_DOT__peg_._1796 or 47715__SBML_DOTYSBML_DOT__peg_._2265) and (47715__SBML_DOTYSBML_DOT__peg_._1795 or 47715__SBML_DOTYSBML_DOT__peg_._1796 or 47715__SBML_DOTYSBML_DOT__peg_._2266).
- H2O [cytosol] + ATP [cytosol] + Choline sulfate [extracellular] => ADP [cytosol] + Phosphate [cytosol] + H+ [cytosol] + Choline sulfate [cytosol]. Choline ABC transport, encoded by 47715__SBML_DOTYSBML_DOT__peg_._1000.
- H2O [cytosol] + ATP [cytosol] + Zn2+ [extracellular] => ADP [cytosol] + Phosphate [cytosol] + Zn2+ [cytosol] + H+ [cytosol]. zinc transport via ABC system (EC 3.A.1.15.-, 7.2.2.s), encoded by 47715__SBML_DOTYSBML_DOT__peg_._1231.
- H2O [cytosol] + ATP [cytosol] + Choline [extracellular] => ADP [cytosol] + Phosphate [cytosol] + H+ [cytosol] + Choline [cytosol]. choline transport via ABC system, encoded by 47715__SBML_DOTYSBML_DOT__peg_._1000.
- H2O [cytosol] + ATP [cytosol] + ala-L-asp-L [extracellular] => ADP [cytosol] + Phosphate [cytosol] + H+ [cytosol] + ala-L-asp-L [cytosol]. oligopeptide-transporting ATPase (EC 3.6.3.23, 3.A.1.5.-), encoded by (47715__SBML_DOTYSBML_DOT__peg_._1335 or 47715__SBML_DOTYSBML_DOT__peg_._1729 or 47715__SBML_DOTYSBML_DOT__peg_._275 or 47715__SBML_DOTYSBML_DOT__peg_._276) or (47715__SBML_DOTYSBML_DOT__peg_._1338 or 47715__SBML_DOTYSBML_DOT__peg_._1731 or 47715__SBML_DOTYSBML_DOT__peg_._273) or (47715__SBML_DOTYSBML_DOT__peg_._1336 or 47715__SBML_DOTYSBML_DOT__peg_._1730 or 47715__SBML_DOTYSBML_DOT__peg_._277) or (47715__SBML_DOTYSBML_DOT__peg_._1306 or 47715__SBML_DOTYSBML_DOT__peg_._1563 or 47715__SBML_DOTYSBML_DOT__peg_._1733 or 47715__SBML_DOTYSBML_DOT__peg_._1840 or 47715__SBML_DOTYSBML_DOT__peg_._272 or 47715__SBML_DOTYSBML_DOT__peg_._843).
- H+ [extracellular] + Melibiose [extracellular] <=> H+ [cytosol] + Melibiose [cytosol]. melibiose transport in via symport, encoded by 47715__SBML_DOTYSBML_DOT__peg_._2767.
- H2O [cytosol] + ATP [cytosol] + ethanesulfonate [extracellular] => ADP [cytosol] + Phosphate [cytosol] + H+ [cytosol] + ethanesulfonate [cytosol]. ethanesulfonate transport via ABC system, encoded by 47715__SBML_DOTYSBML_DOT__peg_._1494.
- H2O [cytosol] + ATP [cytosol] + Taurine [extracellular] => ADP [cytosol] + Phosphate [cytosol] + H+ [cytosol] + Taurine [cytosol]. ATP phosphohydrolase (taurine-importing) (EC 3.6.3.36, 3.A.1.17.-), encoded by 47715__SBML_DOTYSBML_DOT__peg_._1494 or 47715__SBML_DOTYSBML_DOT__peg_._1090.
- H2O [cytosol] + ATP [cytosol] + Gly-Phe [extracellular] => ADP [cytosol] + Phosphate [cytosol] + H+ [cytosol] + Gly-Phe [cytosol]. Gly-Phe ABC transporters (EC 3.A.1.5.-), encoded by (47715__SBML_DOTYSBML_DOT__peg_._1335 or 47715__SBML_DOTYSBML_DOT__peg_._1729 or 47715__SBML_DOTYSBML_DOT__peg_._275 or 47715__SBML_DOTYSBML_DOT__peg_._276) or (47715__SBML_DOTYSBML_DOT__peg_._1338 or 47715__SBML_DOTYSBML_DOT__peg_._1731 or 47715__SBML_DOTYSBML_DOT__peg_._273) or (47715__SBML_DOTYSBML_DOT__peg_._1336 or 47715__SBML_DOTYSBML_DOT__peg_._1730 or 47715__SBML_DOTYSBML_DOT__peg_._277) or (47715__SBML_DOTYSBML_DOT__peg_._1306 or 47715__SBML_DOTYSBML_DOT__peg_._1563 or 47715__SBML_DOTYSBML_DOT__peg_._1733 or 47715__SBML_DOTYSBML_DOT__peg_._1840 or 47715__SBML_DOTYSBML_DOT__peg_._272 or 47715__SBML_DOTYSBML_DOT__peg_._843).
- H+ [extracellular] + D-Serine [extracellular] <=> H+ [cytosol] + D-Serine [cytosol]. D-serine transport via proton symport (EC 2.A.3.1.-), encoded by 47715__SBML_DOTYSBML_DOT__peg_._672.
- L-Serine [extracellular] + H+ [extracellular] <=> L-Serine [cytosol] + H+ [cytosol]. SERt2 (EC 2.A.42.-.-), encoded by 47715__SBML_DOTYSBML_DOT__peg_._672.
- H+ [extracellular] + Xylose [extracellular] <=> H+ [cytosol] + Xylose [cytosol]. D-xylose transport in via proton symport, encoded by 47715__SBML_DOTYSBML_DOT__peg_._186.
- H2O [cytosol] + ATP [cytosol] + D-Methionine [extracellular] => ADP [cytosol] + Phosphate [cytosol] + H+ [cytosol] + D-Methionine [cytosol]. D-methionine transport via ABC system (EC 7.4.2.j), encoded by (47715__SBML_DOTYSBML_DOT__peg_._1765 or 47715__SBML_DOTYSBML_DOT__peg_._2024 or 47715__SBML_DOTYSBML_DOT__peg_._2026 or 47715__SBML_DOTYSBML_DOT__peg_._237) and 47715__SBML_DOTYSBML_DOT__peg_._2028.
- H2O [cytosol] + ATP [cytosol] + Butyro-betaine [extracellular] => ADP [cytosol] + Phosphate [cytosol] + H+ [cytosol] + Butyro-betaine [cytosol]. Butyro-betaine ABC transport, encoded by (47715__SBML_DOTYSBML_DOT__peg_._1666 or 47715__SBML_DOTYSBML_DOT__peg_._1937) and (47715__SBML_DOTYSBML_DOT__peg_._1667 or 47715__SBML_DOTYSBML_DOT__peg_._1936) and (47715__SBML_DOTYSBML_DOT__peg_._1668 or 47715__SBML_DOTYSBML_DOT__peg_._1936).
- H2O [cytosol] + ATP [cytosol] + Gly-Cys [extracellular] => ADP [cytosol] + Phosphate [cytosol] + H+ [cytosol] + Gly-Cys [cytosol]. Gly-Cys ABC transporters (EC 3.A.1.5.-), encoded by (47715__SBML_DOTYSBML_DOT__peg_._1335 or 47715__SBML_DOTYSBML_DOT__peg_._1729 or 47715__SBML_DOTYSBML_DOT__peg_._275 or 47715__SBML_DOTYSBML_DOT__peg_._276) or (47715__SBML_DOTYSBML_DOT__peg_._1338 or 47715__SBML_DOTYSBML_DOT__peg_._1731 or 47715__SBML_DOTYSBML_DOT__peg_._273) or (47715__SBML_DOTYSBML_DOT__peg_._1336 or 47715__SBML_DOTYSBML_DOT__peg_._1730 or 47715__SBML_DOTYSBML_DOT__peg_._277) or (47715__SBML_DOTYSBML_DOT__peg_._1306 or 47715__SBML_DOTYSBML_DOT__peg_._1563 or 47715__SBML_DOTYSBML_DOT__peg_._1733 or 47715__SBML_DOTYSBML_DOT__peg_._1840 or 47715__SBML_DOTYSBML_DOT__peg_._272 or 47715__SBML_DOTYSBML_DOT__peg_._843).
- H+ [extracellular] + XAN [extracellular] <=> H+ [cytosol] + XAN [cytosol]. Xanthine ion-coupled transport (EC 2.A.40.-.-), encoded by 47715__SBML_DOTYSBML_DOT__peg_._2841.
- H2O [cytosol] + ATP [cytosol] + Gly-Gln [extracellular] => ADP [cytosol] + Phosphate [cytosol] + H+ [cytosol] + Gly-Gln [cytosol]. oligopeptide-transporting ATPase (EC 3.6.3.23, 3.A.1.5.-), encoded by (47715__SBML_DOTYSBML_DOT__peg_._1335 or 47715__SBML_DOTYSBML_DOT__peg_._1729 or 47715__SBML_DOTYSBML_DOT__peg_._275 or 47715__SBML_DOTYSBML_DOT__peg_._276) or (47715__SBML_DOTYSBML_DOT__peg_._1338 or 47715__SBML_DOTYSBML_DOT__peg_._1731 or 47715__SBML_DOTYSBML_DOT__peg_._273) or (47715__SBML_DOTYSBML_DOT__peg_._1336 or 47715__SBML_DOTYSBML_DOT__peg_._1730 or 47715__SBML_DOTYSBML_DOT__peg_._277) or (47715__SBML_DOTYSBML_DOT__peg_._1306 or 47715__SBML_DOTYSBML_DOT__peg_._1563 or 47715__SBML_DOTYSBML_DOT__peg_._1733 or 47715__SBML_DOTYSBML_DOT__peg_._1840 or 47715__SBML_DOTYSBML_DOT__peg_._272 or 47715__SBML_DOTYSBML_DOT__peg_._843).